Path2Models BMID000000142726: Fructose and mannose metabolism
Organism: Streptococcus pyogenes M1 476
13 reactions and 14 genes.
The model assigns no subsystems; reactions are grouped by the KEGG pathway of their KEGG reaction, so a group may be only a fragment of its pathway. Arrows are two-way because the pipeline did not curate directions.

1. D-fructose-1,6-bisphosphate D-glyceraldehyde-3-phosphate-lyase (glycerone-phosphate-forming), EC 4.1.2.13
   D-fructofuranose 1,6-bisphosphate(4-) <-> D-glyceraldehyde 3-phosphate + glycerone phosphate  (intracellular)
   Genes: M1GAS476_1686

2. D-glyceraldehyde-3-phosphate aldose-ketose-isomerase, EC 5.3.1.1
   glycerone phosphate <-> D-glyceraldehyde 3-phosphate  (intracellular)
   Genes: M1GAS476_0562

3. D-Fructose 1-phosphate D-glyceraldehyde-3-phosphate-lyase, EC 4.1.2.13
   D-glyceraldehyde + glycerone phosphate <-> D-fructofuranose 1-phosphate(2-)  (intracellular)
   Genes: M1GAS476_1686

4. Protein-N(pai)-phosphohistidine:sugar N(pai)-phosphotransferase, EC 2.7.1.69
   2 H(+) + Protein histidine + D-fructofuranose 1-phosphate(2-) <-> beta-D-fructofuranose + Protein N(pi)-phospho-L-histidine  (intracellular)
   Genes: M1GAS476_0722

5. Protein-N(pai)-phosphohistidine:sugar N(pai)-phosphotransferase, EC 2.7.1.69
   2 H(+) + D-mannopyranose 6-phosphate(2-) + Protein histidine <-> D-mannopyranose + Protein N(pi)-phospho-L-histidine  (intracellular)
   Genes: M1GAS476_0839 or M1GAS476_0841 or M1GAS476_0842 or M1GAS476_0843 or M1GAS476_1558 or M1GAS476_1559 or M1GAS476_1560

6. ATP:D-mannose 6-phosphotransferase, EC 2.7.1.1, 2.7.1.7
   H(+) + D-mannopyranose 6-phosphate(2-) + ADP <-> D-mannopyranose + ATP  (intracellular)
   Genes: M1GAS476_0839 or M1GAS476_0841 or M1GAS476_0842 or M1GAS476_0843 or M1GAS476_1558 or M1GAS476_1559 or M1GAS476_1560

7. ATP:D-fructose 6-phosphotransferase, EC 2.7.1.1, 2.7.1.4
   H(+) + ADP + beta-D-fructofuranose 6-phosphate(2-) <-> beta-D-fructofuranose + ATP  (intracellular)
   Genes: M1GAS476_1617

8. ATP:D-fructose 1-phosphotransferase, EC 2.7.1.3
   H(+) + ADP + D-fructofuranose 1-phosphate(2-) <-> beta-D-fructofuranose + ATP  (intracellular)
   Genes: M1GAS476_0722

9. ATP:D-fructose-1-phosphate 6-phosphotransferase, EC 2.7.1.56
   H(+) + D-fructofuranose 1,6-bisphosphate(4-) + ADP <-> ATP + D-fructofuranose 1-phosphate(2-)  (intracellular)
   Genes: M1GAS476_0721

10. ATP:D-fructose-6-phosphate 1-phosphotransferase, EC 2.7.1.11
   H(+) + D-fructofuranose 1,6-bisphosphate(4-) + ADP <-> ATP + beta-D-fructofuranose 6-phosphate(2-)  (intracellular)
   Genes: M1GAS476_1044

11. D-mannose-6-phosphate aldose-ketose-isomerase, EC 5.3.1.8
   beta-D-fructofuranose 6-phosphate(2-) <-> D-mannopyranose 6-phosphate(2-)  (intracellular)
   Genes: M1GAS476_1616

12. D-Fructose-1,6-bisphosphate 1-phosphohydrolase, EC 3.1.3.11
   H2O + D-fructofuranose 1,6-bisphosphate(4-) <-> beta-D-fructofuranose 6-phosphate(2-) + phosphate  (intracellular)
   Genes: M1GAS476_1044

13. diphosphate:D-fructose-6-phosphate 1-phosphotransferase, EC 2.7.1.90
   H(+) + D-fructofuranose 1,6-bisphosphate(4-) + phosphate <-> diphosphate(3-) + beta-D-fructofuranose 6-phosphate(2-)  (intracellular)
   Genes: M1GAS476_1044